GCF_017751225.1 (allons42/eBiota): Transport, Inner Membrane (part 1 of 2)
Organism: an organism or community that the file does not name
181 reactions and 76 genes.
The model file names no subsystems; reactions are grouped by the subsystem or pathway that their identifiers have in BiGG, VMH, KEGG or MetaCyc, so a group may be only a fragment of its pathway.

- 1,2-Diacyl-sn-glycerol (dihexadecanoyl, n-C16:0) [periplasm] => 1,2-Diacyl-sn-glycerol (dihexadecanoyl, n-C16:0) [cytosol]. 1,2 diacylglycerol transport via flipping (periplasm to cytoplasm, n-C16:0), no gene assigned.
- 1,2-Diacyl-sn-glycerol (dioctadecanoyl, n-C18:0) [periplasm] => 1,2-Diacyl-sn-glycerol (dioctadecanoyl, n-C18:0) [cytosol]. 1,2 diacylglycerol transport via flipping (periplasm to cytoplasm, n-C18:0), no gene assigned.
- 1,2-Diacyl-sn-glycerol (dioctadec-11-enoyl, n-C18:1) [periplasm] => 1,2-Diacyl-sn-glycerol (dioctadec-11-enoyl, n-C18:1) [cytosol]. 1,2 diacylglycerol transport via flipping (periplasm to cytoplasm, n-C18:1), no gene assigned.
- 2,3-diaminopropionate [periplasm] + H+ [periplasm] => 2,3-diaminopropionate [cytosol] + H+ [cytosol]. 2,3-diaminopropionate transport in via proton symport, no gene assigned.
- 2-dodecanoyl-sn-glycerol 3-phosphate [periplasm] => 2-dodecanoyl-sn-glycerol 3-phosphate [cytosol]. 2-Acyl-sn-glycero-3-phosphatidate (n-C12:0) transporter via facilitated diffusion (periplasm), no gene assigned.
- 2-tetradecanoyl-sn-glycerol 3-phosphate [periplasm] => 2-tetradecanoyl-sn-glycerol 3-phosphate [cytosol]. 2-Acyl-sn-glycero-3-phosphatidate (n-C14:0) transporter via facilitated diffusion (periplasm), no gene assigned.
- 2-tetradec-7-enoyl-sn-glycerol 3-phosphate [periplasm] => 2-tetradec-7-enoyl-sn-glycerol 3-phosphate [cytosol]. 2-Acyl-sn-glycero-3-phosphatidate (n-C14:1) transporter via facilitated diffusion (periplasm), no gene assigned.
- 2-hexadec-9-enoyl-sn-glycerol 3-phosphate [periplasm] => 2-hexadec-9-enoyl-sn-glycerol 3-phosphate [cytosol]. 2-Acyl-sn-glycero-3-phosphatidate (n-C16:1) transporter via facilitated diffusion (periplasm), no gene assigned.
- 2-octadec-11-enoyl-sn-glycerol 3-phosphate [periplasm] => 2-octadec-11-enoyl-sn-glycerol 3-phosphate [cytosol]. 2-Acyl-sn-glycero-3-phosphatidate (n-C18:1) transporter via facilitated diffusion (periplasm), no gene assigned.
- 2-Acyl-sn-glycero-3-phosphoethanolamine (n-C12:0) [periplasm] => 2-Acyl-sn-glycero-3-phosphoethanolamine (n-C12:0) [cytosol]. 2-Acyl-sn-glycero-3-phosphoethanolamine (n-C12:0) transporter via facilitated diffusion (periplasm), no gene assigned.
- 2-Acyl-sn-glycero-3-phosphoethanolamine (n-C14:0) [periplasm] => 2-Acyl-sn-glycero-3-phosphoethanolamine (n-C14:0) [cytosol]. 2-Acyl-sn-glycero-3-phosphoethanolamine (n-C14:0) transporter via facilitated diffusion (periplasm), no gene assigned.
- 2-Acyl-sn-glycero-3-phosphoethanolamine (n-C14:1) [periplasm] => 2-Acyl-sn-glycero-3-phosphoethanolamine (n-C14:1) [cytosol]. 2-Acyl-sn-glycero-3-phosphoethanolamine (n-C14:1) transporter via facilitated diffusion (periplasm), no gene assigned.
- 2-Acyl-sn-glycero-3-phosphoethanolamine (n-C16:0) [periplasm] => 2-Acyl-sn-glycero-3-phosphoethanolamine (n-C16:0) [cytosol]. 2-Acyl-sn-glycero-3-phosphoethanolamine (n-C16:0) transporter via facilitated diffusion (periplasm), no gene assigned.
- 2-Acyl-sn-glycero-3-phosphoethanolamine (n-C16:1) [periplasm] => 2-Acyl-sn-glycero-3-phosphoethanolamine (n-C16:1) [cytosol]. 2-Acyl-sn-glycero-3-phosphoethanolamine (n-C16:1) transporter via facilitated diffusion (periplasm), no gene assigned.
- 2-Acyl-sn-glycero-3-phosphoethanolamine (n-C18:0) [periplasm] => 2-Acyl-sn-glycero-3-phosphoethanolamine (n-C18:0) [cytosol]. 2-Acyl-sn-glycero-3-phosphoethanolamine (n-C18:0) transporter via facilitated diffusion (periplasm), no gene assigned.
- 2-Acyl-sn-glycero-3-phosphoethanolamine (n-C18:1) [periplasm] => 2-Acyl-sn-glycero-3-phosphoethanolamine (n-C18:1) [cytosol]. 2-Acyl-sn-glycero-3-phosphoethanolamine (n-C18:1) transporter via facilitated diffusion (periplasm), no gene assigned.
- 2-Acyl-sn-glycero-3-phosphoglycerol (n-C12:0) [periplasm] => 2-Acyl-sn-glycero-3-phosphoglycerol (n-C12:0) [cytosol]. 2-Acyl-sn-glycero-3-phosphoglycerol (n-C12:0) transporter via facilitated diffusion (periplasm), no gene assigned.
- 2-Acyl-sn-glycero-3-phosphoglycerol (n-C14:0) [periplasm] => 2-Acyl-sn-glycero-3-phosphoglycerol (n-C14:0) [cytosol]. 2-Acyl-sn-glycero-3-phosphoglycerol (n-C14:0) transporter via facilitated diffusion (periplasm), no gene assigned.
- 2-Acyl-sn-glycero-3-phosphoglycerol (n-C14:1) [periplasm] => 2-Acyl-sn-glycero-3-phosphoglycerol (n-C14:1) [cytosol]. 2-Acyl-sn-glycero-3-phosphoglycerol (n-C14:1) transporter via facilitated diffusion (periplasm), no gene assigned.
- 2-Acyl-sn-glycero-3-phosphoglycerol (n-C16:0) [periplasm] => 2-Acyl-sn-glycero-3-phosphoglycerol (n-C16:0) [cytosol]. 2-Acyl-sn-glycero-3-phosphoglycerol (n-C16:0) transporter via facilitated diffusion (periplasm), no gene assigned.
- 2-Acyl-sn-glycero-3-phosphoglycerol (n-C16:1) [periplasm] => 2-Acyl-sn-glycero-3-phosphoglycerol (n-C16:1) [cytosol]. 2-Acyl-sn-glycero-3-phosphoglycerol (n-C16:1) transporter via facilitated diffusion (periplasm), no gene assigned.
- 2-Acyl-sn-glycero-3-phosphoglycerol (n-C18:0) [periplasm] => 2-Acyl-sn-glycero-3-phosphoglycerol (n-C18:0) [cytosol]. 2-Acyl-sn-glycero-3-phosphoglycerol (n-C18:0) transporter via facilitated diffusion (periplasm), no gene assigned.
- 2-Acyl-sn-glycero-3-phosphoglycerol (n-C18:1) [periplasm] => 2-Acyl-sn-glycero-3-phosphoglycerol (n-C18:1) [cytosol]. 2-Acyl-sn-glycero-3-phosphoglycerol (n-C18:1) transporter via facilitated diffusion (periplasm), no gene assigned.
- H+ [periplasm] + 3,4-Dihydroxybenzoate [periplasm] <=> H+ [cytosol] + 3,4-Dihydroxybenzoate [cytosol]. 3,4DHBZ1t LPAREN pp RPAREN, no gene assigned.
- H+ [periplasm] + 3-Methylbutanoic acid [periplasm] => H+ [cytosol] + 3-Methylbutanoic acid [cytosol]. H+/Isovalerate symport (periplasm), no gene assigned.
- H+ [periplasm] + 4-Hydroxybenzaldehyde [periplasm] => H+ [cytosol] + 4-Hydroxybenzaldehyde [cytosol]. 4-hydroxybenzoaldehyde transport in via proton symport  (periplasm), no gene assigned.
- H+ [periplasm] + 4-Hydroxyphenylacetate [periplasm] => H+ [cytosol] + 4-Hydroxyphenylacetate [cytosol]. 4 hydroxyphenylacetate transport in via proton symport periplasm, encoded by WP_044555191.1.
- Phosphoenolpyruvate [cytosol] + N-Acetyl-D-glucosamine [periplasm] => N-Acetyl-D-glucosamine 6-phosphate [cytosol] + Pyruvate [cytosol]. N-Acetyl-D-glucosamine transport via PEP:Pyr PTS  (periplasm), encoded by WP_020064800.1 or (WP_012670932.1 and WP_020064800.1) or (WP_020064800.1 and WP_044555162.1) or (WP_012670932.1 and WP_020064800.1 and WP_085169063.1).
- Phosphoenolpyruvate [cytosol] + N-Acetyl-D-mannosamine [periplasm] => N-Acetyl-D-mannosamine 6-phosphate [cytosol] + Pyruvate [cytosol]. N-acetyl-D-mannosamine transport via PTS  (periplasm), encoded by (WP_012670932.1 and WP_012671265.1 and WP_012671266.1 and WP_020064800.1) or (WP_012671265.1 and WP_012671266.1 and WP_020064800.1 and WP_047100856.1) or (WP_012670932.1 and WP_012671265.1 and WP_012671266.1 and WP_020064800.1 and WP_047100856.1).
- Acetate [periplasm] + Sodium [periplasm] <=> Acetate [cytosol] + Sodium [cytosol]. Na+/Acetate symport (periplasm), encoded by WP_020064206.1.
- Adenine [periplasm] + H+ [periplasm] <=> Adenine [cytosol] + H+ [cytosol]. Adenine transport via proton symport (reversible) (periplasm), encoded by WP_020064344.1 or WP_020064690.1.
- Adenosine [periplasm] + H+ [periplasm] <=> Adenosine [cytosol] + H+ [cytosol]. Adenosine transport in via proton symport (periplasm), no gene assigned.
- ATP [cytosol] + H2O [cytosol] + L-Alanine [periplasm] => ADP [cytosol] + L-Alanine [cytosol] + H+ [cytosol] + Phosphate [cytosol]. L-alanine transport via ABC system (periplasm), encoded by WP_012669946.1.
- ATP [cytosol] + H2O [cytosol] + D-Alanyl-D-alanine [periplasm] => ADP [cytosol] + D-Alanyl-D-alanine [cytosol] + H+ [cytosol] + Phosphate [cytosol]. D-alanyl-D-alanine (DalaDala) transport via ABC system (periplasm), encoded by WP_047101565.1.
- L-Alanine [periplasm] + Sodium [periplasm] => L-Alanine [cytosol] + Sodium [cytosol]. L-alanine transport in via sodium symport (periplasm), encoded by WP_012671232.1.
- Phosphoenolpyruvate [cytosol] + Arbutin [periplasm] => Arbutin 6-phosphate [cytosol] + Pyruvate [cytosol]. Arbutin transport via PEP:Pyr PTS (periplasm), encoded by (WP_012670932.1 and WP_020064800.1) or (WP_012670932.1 and WP_020064800.1 and WP_209299278.1).
- ATP [cytosol] + H2O [cytosol] + L-Arginine [periplasm] => ADP [cytosol] + L-Arginine [cytosol] + H+ [cytosol] + Phosphate [cytosol]. L-arginine transport via ABC system (periplasm) (EC 3.6.3.21), encoded by WP_012670707.1 or WP_012670708.1 or WP_047101120.1 or (WP_012670707.1 and WP_012671406.1).
- Arsenite [cytosol] + Sodium [periplasm] => Sodium [cytosol] + Arsenite [periplasm]. Arsenite transporter via sodium antiport (periplasm), encoded by WP_047101411.1.
- ATP [cytosol] + H2O [cytosol] + L-Aspartate [periplasm] => ADP [cytosol] + L-Aspartate [cytosol] + H+ [cytosol] + Phosphate [cytosol]. L-aspartate transport via ABC system (periplasm) (EC 3.6.3.21), encoded by WP_012670707.1 or WP_020064724.1.
- L-Aspartate [periplasm] + 2 H+ [periplasm] => L-Aspartate [cytosol] + 2 H+ [cytosol]. Aspartate transport via proton symport (2 H) (periplasm), encoded by WP_044555233.1.
- L-Aspartate [periplasm] + H+ [periplasm] => L-Aspartate [cytosol] + H+ [cytosol]. L-aspartate transport in via proton symport (periplasm), encoded by WP_012671099.1.
- ATP [cytosol] + H2O [cytosol] + Bicarbonate [periplasm] => ADP [cytosol] + H+ [cytosol] + Bicarbonate [cytosol] + Phosphate [cytosol]. Bicarbonate transport via ABC system (periplasm), encoded by WP_012669946.1.
- H+ [periplasm] + Butanol [periplasm] <=> H+ [cytosol] + Butanol [cytosol]. Butanol transport via proton symport (periplasm), no gene assigned.
- ATP [cytosol] + H2O [cytosol] + Butanesulfonate [periplasm] => ADP [cytosol] + Butanesulfonate [cytosol] + H+ [cytosol] + Phosphate [cytosol]. Butanesulfonate transport via ABC system (periplasm), encoded by WP_012669980.1 or WP_209299214.1 or WP_209299215.1 or (WP_012669871.1 and WP_012669872.1) or (WP_012669980.1 and WP_209299214.1) or (WP_014487861.1 and WP_209299214.1) or (WP_209283523.1 and WP_209299215.1).
- Butyrate (n-C4:0) [periplasm] + H+ [periplasm] <=> Butyrate (n-C4:0) [cytosol] + H+ [cytosol]. Butyrate transport via proton symport, reversible (periplasm), no gene assigned.
- Phosphoenolpyruvate [cytosol] + Cellobiose [extracellular space] => Pyruvate [cytosol] + 6pgg c [cytosol]. Cellobiose transport via PEPPyr PTS, encoded by (WP_012670932.1 and WP_044555408.1) or (WP_012670932.1 and WP_020064184.1 and WP_044555408.1) or (WP_012670932.1 and WP_012671993.1 and WP_020064184.1 and WP_044555408.1).
- ATP [cytosol] + H2O [cytosol] + Cys-Gly [periplasm] => ADP [cytosol] + Cys-Gly [cytosol] + H+ [cytosol] + Phosphate [cytosol]. L-Cysteinylglycine (Cys-Gly) transport via ABC system (periplasm), encoded by WP_047101565.1.
- Phosphoenolpyruvate [cytosol] + N,N'-diacetylchitobiose [periplasm] => Diacetylchitobiose-6-phosphate [cytosol] + Pyruvate [cytosol]. Chitobiose transport via PEP:Pyr PTS (periplasm), encoded by WP_012670932.1.
- CO2 [periplasm] <=> CO2 [cytosol]. CO2 transporter via diffusion (periplasm), spontaneous (no gene).
- ATP [cytosol] + H2O [cytosol] + L-Carnitine [periplasm] => ADP [cytosol] + L-Carnitine [cytosol] + H+ [cytosol] + Phosphate [cytosol]. L-carnitine transport via ABC system (periplasm), encoded by WP_020064432.1.
- L-Carnitine [periplasm] + H+ [periplasm] <=> L-Carnitine [cytosol] + H+ [cytosol]. L-carnitine outward transport (H+ antiport), no gene assigned.
- ATP [cytosol] + H2O [cytosol] + D-Carnitine [periplasm] => ADP [cytosol] + D-Carnitine [cytosol] + H+ [cytosol] + Phosphate [cytosol]. D-carnitine transport via ABC system (periplasm), encoded by WP_020064432.1.
- D-Carnitine [periplasm] + H+ [periplasm] <=> D-Carnitine [cytosol] + H+ [cytosol]. D-carnitine outward transport (H+ antiport), no gene assigned.
- Gamma-butyrobetaine [cytosol] + L-Carnitine [periplasm] => L-Carnitine [cytosol] + Gamma-butyrobetaine [periplasm]. Carnitine/butyrobetaine antiporter (periplasm), no gene assigned.
- ATP [cytosol] + H2O [cytosol] + Cu2+ [periplasm] => ADP [cytosol] + Cu2+ [cytosol] + H+ [cytosol] + Phosphate [cytosol]. Copper transport via ABC system (periplasm) (EC 3.6.3.4), encoded by WP_012669598.1 and WP_047102023.1 and WP_047112895.1.
- H+ [periplasm] + D Arabinose [cytosol] => H+ [cytosol] + D Arabinose [periplasm]. D-arabinose transport via proton antiport (periplasm), encoded by WP_012669631.1 or WP_012671463.1.
- ATP [cytosol] + H2O [cytosol] + Ethanesulfonate [periplasm] => ADP [cytosol] + Ethanesulfonate [cytosol] + H+ [cytosol] + Phosphate [cytosol]. Ethanesulfonate transport via ABC system (periplasm), encoded by WP_209299215.1 or (WP_012669870.1 and WP_012669871.1) or (WP_012669871.1 and WP_012669872.1) or (WP_012669946.1 and WP_209299215.1) or (WP_209283523.1 and WP_209299215.1).
- Ethanol [periplasm] <=> Ethanol [cytosol]. Ethanol reversible transport via diffusion (periplasm), spontaneous (no gene).
- Formaldehyde [periplasm] <=> Formaldehyde [cytosol]. Formaldehyde transport via diffusion (periplasm), spontaneous (no gene).
- GTP [cytosol] + H2O [cytosol] + Fe3+ [periplasm] => Fe3+ [cytosol] + GDP [cytosol] + H+ [cytosol] + Phosphate [cytosol]. Iron (III) transport via ABC system (GTP) (periplasm), encoded by WP_020063990.1.
- Phosphoenolpyruvate [cytosol] + D-Fructose [periplasm] => D-Fructose 6-phosphate [cytosol] + Pyruvate [cytosol]. Fructose transport via PEP:Pyr PTS (f6p generating) (periplasm), encoded by (WP_012670932.1 and WP_012671265.1 and WP_012671266.1 and WP_020064800.1) or (WP_012671265.1 and WP_012671266.1 and WP_020064800.1 and WP_047100856.1) or (WP_012670932.1 and WP_012671265.1 and WP_012671266.1 and WP_020064800.1 and WP_047100856.1).
- Phosphoenolpyruvate [cytosol] + D-Fructose [periplasm] => D-Fructose 1-phosphate [cytosol] + Pyruvate [cytosol]. D-fructose transport via PEP:Pyr PTS (periplasm), encoded by WP_020064800.1 or (WP_012670932.1 and WP_020064800.1).
- Fumarate [periplasm] + 2 H+ [periplasm] => Fumarate [cytosol] + 2 H+ [cytosol]. Fumarate transport via proton symport (2 H) (periplasm), encoded by WP_044555233.1.
- ATP [cytosol] + H2O [cytosol] + D-Galactose [periplasm] => ADP [cytosol] + D-Galactose [cytosol] + H+ [cytosol] + Phosphate [cytosol]. D-galactose transport via ABC system (periplasm) (EC 3.6.3.17), encoded by (WP_012672030.1 and WP_012672031.1) or (WP_012672030.1 and WP_209299187.1) or (WP_012672030.1 and WP_012672031.1 and WP_209299187.1).
- L-Galactonate [periplasm] + H+ [periplasm] => L-Galactonate [cytosol] + H+ [cytosol]. L-galactonate transport via proton symport (periplasm), no gene assigned.
- D-Galacturonate [periplasm] + H+ [periplasm] <=> D-Galacturonate [cytosol] + H+ [cytosol]. D-galacturonate transport via proton symport, reversible (periplasm), no gene assigned.
- Phosphoenolpyruvate [cytosol] + D-Glucosamine [periplasm] => D-Glucosamine 6-phosphate [cytosol] + Pyruvate [cytosol]. D-glucosamine transport via PEP:Pyr PTS (periplasm), encoded by (WP_012670932.1 and WP_012671265.1 and WP_012671266.1 and WP_020064800.1) or (WP_012671265.1 and WP_012671266.1 and WP_020064800.1 and WP_047100856.1) or (WP_012670932.1 and WP_012671265.1 and WP_012671266.1 and WP_020064800.1 and WP_047100856.1).
- ATP [cytosol] + H2O [cytosol] + D-Glucose [periplasm] => ADP [cytosol] + D-Glucose [cytosol] + H+ [cytosol] + Phosphate [cytosol]. D-glucose transport via ABC system (periplasm) (EC 3.6.3.17), encoded by (WP_012672030.1 and WP_012672031.1) or (WP_012672030.1 and WP_209299187.1) or (WP_012672030.1 and WP_012672031.1 and WP_209299187.1).
- D-Gluconate [periplasm] + H+ [periplasm] <=> D-Gluconate [cytosol] + H+ [cytosol]. D-gluconate transport via proton symport, reversible (periplasm), encoded by WP_020063547.1.
- Phosphoenolpyruvate [cytosol] + D-Glucose [periplasm] => D-Glucose 6-phosphate [cytosol] + Pyruvate [cytosol]. D-glucose transport via PEP:Pyr PTS (periplasm), encoded by WP_020064800.1 or (WP_012670932.1 and WP_020064800.1) or (WP_012670932.1 and WP_020064800.1 and WP_085169063.1) or (WP_012670932.1 and WP_012671265.1 and WP_012671266.1 and WP_020064800.1) or (WP_012671265.1 and WP_012671266.1 and WP_020064800.1 and WP_047100856.1) or (WP_012670932.1 and WP_012671265.1 and WP_012671266.1 and WP_020064800.1 and WP_047100856.1).
- D-Glucuronate [periplasm] + H+ [periplasm] <=> D-Glucuronate [cytosol] + H+ [cytosol]. D-glucuronate transport via proton symport, reversible (periplasm), no gene assigned.
- ATP [cytosol] + H2O [cytosol] + L-Glutamine [periplasm] => ADP [cytosol] + L-Glutamine [cytosol] + H+ [cytosol] + Phosphate [cytosol]. L-glutamine transport via ABC system (periplasm) (EC 3.6.3.21), encoded by WP_012670708.1 or (WP_012671842.1 and WP_020064723.1).
- ATP [cytosol] + H2O [cytosol] + L-Glutamate [periplasm] => ADP [cytosol] + L-Glutamate [cytosol] + H+ [cytosol] + Phosphate [cytosol]. L-glutamate transport via ABC system (periplasm) (EC 3.6.3.21), encoded by WP_012670707.1 or WP_020064724.1.
- L-Glutamate [periplasm] + H+ [periplasm] <=> L-Glutamate [cytosol] + H+ [cytosol]. L-glutamate transport via proton symport, reversible (periplasm), encoded by WP_012671099.1.
- Glycolate [periplasm] + H+ [periplasm] <=> Glycolate [cytosol] + H+ [cytosol]. Glycolate transport via proton symport, reversible (periplasm), no gene assigned.
- Glycolate [periplasm] + Sodium [periplasm] => Glycolate [cytosol] + Sodium [cytosol]. Glycolate transport via sodium symport (periplasm), encoded by WP_020064206.1.
- Glycerol [cytosol] <=> Glycerol [periplasm]. Glycerol transport via channel (periplasm), spontaneous (no gene).
- Glycine [periplasm] + Sodium [periplasm] => Glycine [cytosol] + Sodium [cytosol]. Glycine transport in via sodium symport (periplasm), encoded by WP_012671232.1.
- ATP [cytosol] + Reduced glutathione [cytosol] + H2O [cytosol] => ADP [cytosol] + H+ [cytosol] + Phosphate [cytosol] + Reduced glutathione [periplasm]. Glutathione export via ABC system (cytoplasm to periplasm), encoded by WP_047109579.1 or (WP_044555394.1 and WP_047109579.1).
- Guanine [periplasm] + H+ [periplasm] => Guanine [cytosol] + H+ [cytosol]. Guanine transport in via proton symport (periplasm), encoded by WP_020064344.1 or WP_020064690.1.
- Guanine [periplasm] <=> Guanine [cytosol]. Guanine transport via diffusion (periplasm), no gene assigned.
- H2O [periplasm] <=> H2O [cytosol]. H2O transport via diffusion (periplasm), spontaneous (no gene).
- H2 [periplasm] <=> H2 [cytosol]. Hydrogen transport diffusion (periplasm), spontaneous (no gene).
- H+ [periplasm] + Hexanoate (n-C6:0) [periplasm] <=> H+ [cytosol] + Hexanoate (n-C6:0) [cytosol]. Hexanoate transport via proton symport, reversible (periplasm), no gene assigned.
- ATP [cytosol] + H2O [cytosol] + L-Histidine [periplasm] => ADP [cytosol] + H+ [cytosol] + L-Histidine [cytosol] + Phosphate [cytosol]. L-histidine transport via ABC system (periplasm) (EC 3.6.3.21), encoded by WP_012670707.1 or WP_012670708.1 or WP_012671406.1 or (WP_012670707.1 and WP_012671406.1).
- H+ [periplasm] + Hypoxanthine [periplasm] => H+ [cytosol] + Hypoxanthine [cytosol]. Hypoxanthine transport in via proton symport (periplasm), encoded by WP_020064690.1.
- ATP [cytosol] + H2O [cytosol] + L-Isoleucine [periplasm] => ADP [cytosol] + H+ [cytosol] + L-Isoleucine [cytosol] + Phosphate [cytosol]. L-isoleucine transport via ABC system (periplasm), encoded by WP_012669946.1.
- ATP [cytosol] + H2O [cytosol] + Isethionic acid [periplasm] => ADP [cytosol] + H+ [cytosol] + Isethionic acid [cytosol] + Phosphate [cytosol]. Isethionate transport via ABC system (periplasm), encoded by WP_012669980.1 or WP_209299214.1 or WP_209299215.1 or (WP_012669870.1 and WP_012669871.1) or (WP_012669871.1 and WP_012669872.1) or (WP_012669946.1 and WP_209299215.1) or (WP_012669980.1 and WP_209299214.1) or (WP_014487861.1 and WP_209299214.1) or (WP_209283523.1 and WP_209299215.1).
- ATP [cytosol] + H2O [cytosol] + KDO(2)-lipid IV(A) [cytosol] => ADP [cytosol] + H+ [cytosol] + Phosphate [cytosol] + KDO(2)-lipid IV(A) [periplasm]. KDO(2)-lipid IV A transport via ABC system (periplasm), encoded by WP_012669729.1 or WP_047109579.1.
- Lactose [cytosol] + H+ [periplasm] => H+ [cytosol] + Lactose [periplasm]. Lactose transport via proton aniport (periplasm), encoded by WP_012671463.1.
- ATP [cytosol] + H2O [cytosol] + L-Cysteate [periplasm] => ADP [cytosol] + H+ [cytosol] + Phosphate [cytosol] + L-Cysteate [cytosol]. L-cysteate transport via ABC system (periplasm), encoded by WP_012669871.1 and WP_012669872.1.
- ATP [cytosol] + H2O [cytosol] + L-Leucine [periplasm] => ADP [cytosol] + H+ [cytosol] + L-Leucine [cytosol] + Phosphate [cytosol]. L-leucine transport via ABC system (periplasm), encoded by WP_012669946.1.
- 2 H+ [periplasm] + L-Malate [periplasm] => 2 H+ [cytosol] + L-Malate [cytosol]. Malate transport via proton symport (2 H) (periplasm), encoded by WP_044555233.1.
- Phosphoenolpyruvate [cytosol] + Maltose [periplasm] => Maltose 6'-phosphate [cytosol] + Pyruvate [cytosol]. Maltose transport via PEP:Pyr PTS (periplasm), encoded by WP_020064800.1 or (WP_012670932.1 and WP_020064800.1) or (WP_012670932.1 and WP_020064800.1 and WP_085169063.1).
- Phosphoenolpyruvate [cytosol] + D-Mannose [periplasm] => D-Mannose 6-phosphate [cytosol] + Pyruvate [cytosol]. D-mannose transport via PEP:Pyr PTS (periplasm), encoded by (WP_012670932.1 and WP_012671265.1 and WP_012671266.1 and WP_020064800.1) or (WP_012671265.1 and WP_012671266.1 and WP_020064800.1 and WP_047100856.1) or (WP_012670932.1 and WP_012671265.1 and WP_012671266.1 and WP_020064800.1 and WP_047100856.1).
- Methanol [periplasm] <=> Methanol [cytosol]. Methanol reversible transport via diffusion (periplasm), spontaneous (no gene).
- ATP [cytosol] + H2O [cytosol] + L-Methionine [periplasm] => ADP [cytosol] + H+ [cytosol] + L-Methionine [cytosol] + Phosphate [cytosol]. L-methionine transport via ABC system (periplasm), encoded by (WP_012671253.1 and WP_012671259.1) or (WP_012671253.1 and WP_020064648.1) or (WP_012671253.1 and WP_012671259.1 and WP_020064648.1).
- Phosphoenolpyruvate [cytosol] + D-Mannitol [periplasm] => D-Mannitol 1-phosphate [cytosol] + Pyruvate [cytosol]. Mannitol transport via PEP:Pyr PTS (periplasm), encoded by (WP_012670932.1 and WP_020064800.1) or (WP_012671278.1 and WP_020064800.1).